One subsystem of KBase model GCF_001020955.1, a genome-scale metabolic model of Thioalkalivibrio versutus: 3 reactions and 1 gene.
The model file names no subsystems; reactions are grouped by the subsystem or pathway that their identifiers have in BiGG, VMH, KEGG or MetaCyc, so a group may be only a fragment of its pathway.

1. L-Isoleucine:2-oxoglutarate aminotransferase, EC 2.6.1.42
   2-Oxoglutarate + L-Isoleucine <-> L-Glutamate + 3MOP  (cytosol)
   Genes: TVD_RS12240
   KEGG R02199

2. L-Valine:2-oxoglutarate aminotransferase, EC 2.6.1.42, 2.6.1.6
   2-Oxoglutarate + L-Valine <-> L-Glutamate + 3-Methyl-2-oxobutanoate  (cytosol)
   Genes: TVD_RS12240
   KEGG R01214

3. L-Leucine:2-oxoglutarate aminotransferase, EC 2.6.1.42, 2.6.1.6, 2.6.1.67
   2-Oxoglutarate + L-Leucine <-> L-Glutamate + 4MOP  (cytosol)
   Genes: TVD_RS12240
   KEGG R01090

Subsystem: Valine, leucine and isoleucine degradation